Pathway: Biosynthesis of secondary metabolites - Streptococcus pneumoniae 670-6B (serotype 6B) (part 1 of 2)
KEGG pathway snb01110
Organism: Streptococcus pneumoniae 670-6B (serotype 6B) (Prokaryotes > Bacteria > Bacilli > Streptococcus)
Projected from a reference pathway through KEGG orthologs, so not all of it need apply to this organism.
Class: Pathway map

## Valine/isoleucine biosynthesis, pyruvate => valine / 2-oxobutanoate => isoleucine (module M00019, complete in this genome)
1) Pyruvate <=> (S)-2-Acetolactate. (S)-2-Acetolactate + CO2 <=> 2 Pyruvate (R00226, EC 2.2.1.6). Catalysed by acetolactate synthase I/II/III large subunit: ilvB (SP670_0519); acetolactate synthase I/III small subunit: ilvN (SP670_0520).
2) (S)-2-Acetolactate <=> 3-Hydroxy-3-methyl-2-oxobutanoic acid (R05071, EC 1.1.1.86). Catalysed by ketol-acid reductoisomerase: ilvC (SP670_0521).
3) 3-Hydroxy-3-methyl-2-oxobutanoic acid <=> (R)-2,3-Dihydroxy-3-methylbutanoate. (R)-2,3-Dihydroxy-3-methylbutanoate + NADP+ <=> 3-Hydroxy-3-methyl-2-oxobutanoic acid + NADPH + H+ (R04440, EC 1.1.1.86). Catalysed by ketol-acid reductoisomerase: ilvC.
* Alternative to steps 2-3: (S)-2-Acetolactate => (R)-2,3-Dihydroxy-3-methylbutanoate. (R)-2,3-Dihydroxy-3-methylbutanoate + NADP+ <=> (S)-2-Acetolactate + NADPH + H+ (R04439, EC 1.1.1.86). Catalysed by ketol-acid reductoisomerase: ilvC.
4) (R)-2,3-Dihydroxy-3-methylbutanoate <=> 3-Methyl-2-oxobutanoic acid. (R)-2,3-Dihydroxy-3-methylbutanoate <=> 3-Methyl-2-oxobutanoic acid + H2O (R04441, EC 4.2.1.9). Catalysed by dihydroxy-acid dehydratase: ilvD (SP670_2270).
5) 3-Methyl-2-oxobutanoic acid <=> L-Valine. L-Valine + 2-Oxoglutarate <=> 3-Methyl-2-oxobutanoic acid + L-Glutamate (R01214, EC 2.6.1.42). Catalysed by branched-chain amino acid aminotransferase: ilvE (SP670_1469).
6) New starting compound: 2-Oxobutanoate <=> (S)-2-Aceto-2-hydroxybutanoate. Pyruvate + 2-Oxobutanoate <=> (S)-2-Aceto-2-hydroxybutanoate + CO2 (R08648, EC 2.2.1.6). Catalysed by acetolactate synthase I/II/III large subunit: ilvB; acetolactate synthase I/III small subunit: ilvN.
7) (S)-2-Aceto-2-hydroxybutanoate <=> (R)-3-Hydroxy-3-methyl-2-oxopentanoate (R05069, EC 1.1.1.86). Catalysed by ketol-acid reductoisomerase: ilvC.
8) (R)-3-Hydroxy-3-methyl-2-oxopentanoate <=> (R)-2,3-Dihydroxy-3-methylpentanoate. (R)-2,3-Dihydroxy-3-methylpentanoate + NADP+ <=> (R)-3-Hydroxy-3-methyl-2-oxopentanoate + NADPH + H+ (R05068, EC 1.1.1.86). Catalysed by ketol-acid reductoisomerase: ilvC.
9) (R)-2,3-Dihydroxy-3-methylpentanoate <=> (S)-3-Methyl-2-oxopentanoic acid. (R)-2,3-Dihydroxy-3-methylpentanoate <=> (S)-3-Methyl-2-oxopentanoic acid + H2O (R05070, EC 4.2.1.9). Catalysed by dihydroxy-acid dehydratase: ilvD.
10) (S)-3-Methyl-2-oxopentanoic acid <=> L-Isoleucine. L-Isoleucine + 2-Oxoglutarate <=> (S)-3-Methyl-2-oxopentanoic acid + L-Glutamate (R02199, EC 2.6.1.42). Catalysed by branched-chain amino acid aminotransferase: ilvE.

## Riboflavin biosynthesis, plants and bacteria, GTP => riboflavin/FMN/FAD (module M00125, complete in this genome)
1) GTP <=> 2,5-Diamino-6-(5-phospho-D-ribosylamino)pyrimidin-4(3H)-one. GTP + 4 H2O <=> Formate + 2,5-Diamino-6-(5-phospho-D-ribosylamino)pyrimidin-4(3H)-one + 2 Orthophosphate (R00425, EC 3.5.4.25). Catalysed by 3,4-dihydroxy 2-butanone 4-phosphate synthase / GTP cyclohydrolase II: SP670_0254.
2) 2,5-Diamino-6-(5-phospho-D-ribosylamino)pyrimidin-4(3H)-one <=> 5-Amino-6-(5'-phosphoribosylamino)uracil. 2,5-Diamino-6-(5-phospho-D-ribosylamino)pyrimidin-4(3H)-one + H2O <=> 5-Amino-6-(5'-phosphoribosylamino)uracil + Ammonia (R03459, EC 3.5.4.26). Catalysed by diaminohydroxyphosphoribosylaminopyrimidine deaminase / 5-amino-6-(5-phosphoribosylamino)uracil reductase: ribD (SP670_0256).
3) 5-Amino-6-(5'-phosphoribosylamino)uracil <=> 5-Amino-6-(5'-phospho-D-ribitylamino)uracil. 5-Amino-6-(5'-phospho-D-ribitylamino)uracil + NADP+ <=> 5-Amino-6-(5'-phosphoribosylamino)uracil + NADPH + H+ (R03458, EC 1.1.1.193). Catalysed by diaminohydroxyphosphoribosylaminopyrimidine deaminase / 5-amino-6-(5-phosphoribosylamino)uracil reductase: ribD.
4) 5-Amino-6-(5'-phospho-D-ribitylamino)uracil <=> 5-Amino-6-(1-D-ribitylamino)uracil. 5-Amino-6-(5'-phospho-D-ribitylamino)uracil + H2O <=> 5-Amino-6-(1-D-ribitylamino)uracil + Orthophosphate (R07280, EC 3.1.3.104). Catalysed by 5-amino-6-(5-phospho-D-ribitylamino)uracil phosphatase: SP670_0359.
5) New starting compound: D-Ribulose 5-phosphate <=> L-3,4-Dihydroxybutan-2-one 4-phosphate. D-Ribulose 5-phosphate <=> L-3,4-Dihydroxybutan-2-one 4-phosphate + Formate (R07281, EC 4.1.99.12). Catalysed by 3,4-dihydroxy 2-butanone 4-phosphate synthase / GTP cyclohydrolase II: SP670_0254.
6) 5-Amino-6-(1-D-ribitylamino)uracil + L-3,4-Dihydroxybutan-2-one 4-phosphate <=> 6,7-Dimethyl-8-(D-ribityl)lumazine. 5-Amino-6-(1-D-ribitylamino)uracil + L-3,4-Dihydroxybutan-2-one 4-phosphate <=> 6,7-Dimethyl-8-(D-ribityl)lumazine + 2 H2O + Orthophosphate (R04457, EC 2.5.1.78). Catalysed by 6,7-dimethyl-8-ribityllumazine synthase: ribH (SP670_0253).
7) 6,7-Dimethyl-8-(D-ribityl)lumazine <=> Riboflavin. 2 6,7-Dimethyl-8-(D-ribityl)lumazine <=> Riboflavin + 5-Amino-6-(1-D-ribitylamino)uracil (R00066, EC 2.5.1.9). Catalysed by riboflavin synthase: ribE (SP670_0255).
8) Riboflavin <=> FMN. ATP + Riboflavin <=> ADP + FMN (R00549, EC 2.7.1.26). Catalysed by riboflavin kinase / FMN adenylyltransferase: ribF (SP670_1229).
9) FMN <=> FAD. ATP + FMN <=> Diphosphate + FAD (R00161, EC 2.7.7.2). Catalysed by riboflavin kinase / FMN adenylyltransferase: ribF.

## Tryptophan biosynthesis, chorismate => tryptophan (module M00023, complete in this genome)
1) Chorismate <=> Anthranilate. Chorismate + Ammonia <=> Anthranilate + Pyruvate + H2O (R00985, EC 4.1.3.27). Catalysed by anthranilate synthase component I: trpE (SP670_1893); anthranilate synthase component II: pabA (SP670_1892). Alternatively: Chorismate + L-Glutamine <=> Anthranilate + Pyruvate + L-Glutamate (R00986, EC 4.1.3.27). Catalysed by anthranilate synthase component I: trpE; anthranilate synthase component II: pabA.
2) Anthranilate <=> N-(5-Phospho-D-ribosyl)anthranilate. N-(5-Phospho-D-ribosyl)anthranilate + Diphosphate <=> Anthranilate + 5-Phospho-alpha-D-ribose 1-diphosphate (R01073, EC 2.4.2.18). Catalysed by anthranilate phosphoribosyltransferase: trpD (SP670_1891).
3) N-(5-Phospho-D-ribosyl)anthranilate <=> 1-(2-Carboxyphenylamino)-1-deoxy-D-ribulose 5-phosphate (R03509, EC 5.3.1.24). Catalysed by phosphoribosylanthranilate isomerase: trpF (SP670_1889).
4) 1-(2-Carboxyphenylamino)-1-deoxy-D-ribulose 5-phosphate <=> Indoleglycerol phosphate. 1-(2-Carboxyphenylamino)-1-deoxy-D-ribulose 5-phosphate <=> Indoleglycerol phosphate + CO2 + H2O (R03508, EC 4.1.1.48). Catalysed by indole-3-glycerol phosphate synthase: trpC (SP670_1890).
5) Indoleglycerol phosphate <=> L-Tryptophan. L-Serine + Indoleglycerol phosphate <=> L-Tryptophan + D-Glyceraldehyde 3-phosphate + H2O (R02722, EC 4.2.1.20). Catalysed by tryptophan synthase alpha chain: trpA (SP670_1887); tryptophan synthase beta chain: trpB (SP670_1888).

## Threonine biosynthesis, aspartate => homoserine => threonine (module M00018, complete in this genome)
1) L-Aspartate <=> 4-Phospho-L-aspartate. ATP + L-Aspartate <=> ADP + 4-Phospho-L-aspartate (R00480, EC 2.7.2.4). Catalysed by aspartate kinase: SP670_0487.
2) 4-Phospho-L-aspartate <=> L-Aspartate 4-semialdehyde. L-Aspartate 4-semialdehyde + Orthophosphate + NADP+ <=> 4-Phospho-L-aspartate + NADPH + H+ (R02291, EC 1.2.1.11). Catalysed by aspartate-semialdehyde dehydrogenase: asd (SP670_1306).
3) L-Aspartate 4-semialdehyde <=> L-Homoserine. L-Homoserine + NAD+ <=> L-Aspartate 4-semialdehyde + NADH + H+ (R01773, EC 1.1.1.3). Catalysed by homoserine dehydrogenase: SP670_0935. Alternatively: L-Homoserine + NADP+ <=> L-Aspartate 4-semialdehyde + NADPH + H+ (R01775, EC 1.1.1.3). Catalysed by homoserine dehydrogenase: SP670_0935.
4) L-Homoserine <=> O-Phospho-L-homoserine. ATP + L-Homoserine <=> ADP + O-Phospho-L-homoserine (R01771, EC 2.7.1.39). Catalysed by homoserine kinase: thrB (SP670_0936).
5) O-Phospho-L-homoserine <=> L-Threonine. O-Phospho-L-homoserine + H2O <=> L-Threonine + Orthophosphate (R01466, EC 4.2.3.1). Catalysed by threonine synthase: thrC (SP670_2206).

## dTDP-L-Rha biosynthesis, Glc-1P => dTDP-L-Rha (module M00793, complete in this genome)
1) D-Glucose 1-phosphate <=> dTDP-glucose. dTTP + D-Glucose 1-phosphate <=> Diphosphate + dTDP-glucose (R02328, EC 2.7.7.24). Catalysed by glucose-1-phosphate thymidylyltransferase: rfbA (SP670_0428).
2) dTDP-glucose <=> dTDP-4-oxo-6-deoxy-D-glucose. dTDP-glucose <=> dTDP-4-oxo-6-deoxy-D-glucose + H2O (R06513, EC 4.2.1.46). Catalysed by dTDP-glucose 4,6-dehydratase: rfbB (SP670_0430).
3) dTDP-4-oxo-6-deoxy-D-glucose <=> dTDP-4-dehydro-beta-L-rhamnose (R06514, EC 5.1.3.13). Catalysed by dTDP-4-dehydrorhamnose 3,5-epimerase: SP670_0429.
4) dTDP-4-dehydro-beta-L-rhamnose <=> dTDP-L-rhamnose. dTDP-L-rhamnose + NADP+ <=> dTDP-4-dehydro-beta-L-rhamnose + NADPH + H+ (R02777, EC 1.1.1.133). Catalysed by dTDP-4-dehydrorhamnose reductase: rfbD (SP670_0431).

## C10-C20 isoprenoid biosynthesis, bacteria (module M00364, complete in this genome)
1) Dimethylallyl diphosphate + Isopentenyl diphosphate <=> Geranyl diphosphate. Dimethylallyl diphosphate + Isopentenyl diphosphate <=> Diphosphate + Geranyl diphosphate (R01658, EC 2.5.1.1). Catalysed by geranylgeranyl diphosphate synthase, type II: SP670_1071.
2) Geranyl diphosphate + Isopentenyl diphosphate <=> trans,trans-Farnesyl diphosphate. Geranyl diphosphate + Isopentenyl diphosphate <=> Diphosphate + trans,trans-Farnesyl diphosphate (R02003, EC 2.5.1.10). Catalysed by geranylgeranyl diphosphate synthase, type II: SP670_1071.
3) trans,trans-Farnesyl diphosphate + Isopentenyl diphosphate <=> Geranylgeranyl diphosphate. trans,trans-Farnesyl diphosphate + Isopentenyl diphosphate <=> Diphosphate + Geranylgeranyl diphosphate (R02061, EC 2.5.1.29). Catalysed by geranylgeranyl diphosphate synthase, type II: SP670_1071.

## Cysteine biosynthesis, serine => cysteine (module M00021, complete in this genome)
1) L-Serine <=> O-Acetyl-L-serine. L-Serine + Acetyl-CoA <=> O-Acetyl-L-serine + CoA (R00586, EC 2.3.1.30). Catalysed by serine O-acetyltransferase: cysE (SP670_0652).
2) O-Acetyl-L-serine + Hydrogen sulfide <=> L-Cysteine. O-Acetyl-L-serine + Hydrogen sulfide <=> L-Cysteine + Acetate (R00897, EC 2.5.1.47). Catalysed by cysteine synthase: cysK (SP670_2357).

## Lysine biosynthesis, DAP aminotransferase pathway, aspartate => lysine (module M00527, partly present)
1) L-Aspartate <=> 4-Phospho-L-aspartate. Reaction R00480 (SP670_0487), as in step 1 of module M00018.
2) 4-Phospho-L-aspartate <=> L-Aspartate 4-semialdehyde. Reaction R02291 (asd), as in step 2 of module M00018.
3) L-Aspartate 4-semialdehyde <=> (2S,4S)-4-Hydroxy-2,3,4,5-tetrahydrodipicolinate. L-Aspartate 4-semialdehyde + Pyruvate <=> (2S,4S)-4-Hydroxy-2,3,4,5-tetrahydrodipicolinate + H2O (R10147, EC 4.3.3.7). Catalysed by 4-hydroxy-tetrahydrodipicolinate synthase: dapA (SP670_1305).
4) (2S,4S)-4-Hydroxy-2,3,4,5-tetrahydrodipicolinate <=> 2,3,4,5-Tetrahydrodipicolinate. 2,3,4,5-Tetrahydrodipicolinate + NAD+ + H2O <=> (2S,4S)-4-Hydroxy-2,3,4,5-tetrahydrodipicolinate + NADH + H+ (R04198, EC 1.17.1.8). Catalysed by 4-hydroxy-tetrahydrodipicolinate reductase: dapB (SP670_1642). Alternatively: 2,3,4,5-Tetrahydrodipicolinate + NADP+ + H2O <=> (2S,4S)-4-Hydroxy-2,3,4,5-tetrahydrodipicolinate + NADPH + H+ (R04199, EC 1.17.1.8). Catalysed by 4-hydroxy-tetrahydrodipicolinate reductase: dapB.
5) 2,3,4,5-Tetrahydrodipicolinate <=> LL-2,6-Diaminoheptanedioate. Reaction R07613. No gene is listed for this step.
6) LL-2,6-Diaminoheptanedioate <=> meso-2,6-Diaminoheptanedioate. Reaction R02735. No gene is listed for this step.
7) meso-2,6-Diaminoheptanedioate <=> L-Lysine. meso-2,6-Diaminoheptanedioate <=> L-Lysine + CO2 (R00451, EC 4.1.1.20). Catalysed by diaminopimelate decarboxylase: SP670_2055.

## Shikimate pathway, phosphoenolpyruvate + erythrose-4P => chorismate (module M00022, partly present)
1) Phosphoenolpyruvate + D-Erythrose 4-phosphate <=> 2-Dehydro-3-deoxy-D-arabino-heptonate 7-phosphate. Phosphoenolpyruvate + D-Erythrose 4-phosphate + H2O <=> 2-Dehydro-3-deoxy-D-arabino-heptonate 7-phosphate + Orthophosphate (R01826, EC 2.5.1.54). Catalysed by 3-deoxy-7-phosphoheptulonate synthase: SP670_1791, SP670_1792.
2) 2-Dehydro-3-deoxy-D-arabino-heptonate 7-phosphate <=> 3-Dehydroquinate. 2-Dehydro-3-deoxy-D-arabino-heptonate 7-phosphate <=> 3-Dehydroquinate + Orthophosphate (R03083, EC 4.2.3.4). Catalysed by 3-dehydroquinate synthase: aroB (SP670_0921).
3) 3-Dehydroquinate <=> 3-Dehydroshikimate. 3-Dehydroquinate <=> 3-Dehydroshikimate + H2O (R03084, EC 4.2.1.10). Catalysed by 3-dehydroquinate dehydratase I: aroD (SP670_0919).
4) 3-Dehydroshikimate <=> Shikimate. Reaction R02413. No gene is listed for this step.
5) Shikimate <=> Shikimate 3-phosphate. ATP + Shikimate <=> ADP + Shikimate 3-phosphate (R02412, EC 2.7.1.71). Catalysed by shikimate kinase: aroK (SP670_0926).
6) Shikimate 3-phosphate <=> 5-O-(1-Carboxyvinyl)-3-phosphoshikimate. Phosphoenolpyruvate + Shikimate 3-phosphate <=> Orthophosphate + 5-O-(1-Carboxyvinyl)-3-phosphoshikimate (R03460, EC 2.5.1.19). Catalysed by 3-phosphoshikimate 1-carboxyvinyltransferase: aroA (SP670_0925).
7) 5-O-(1-Carboxyvinyl)-3-phosphoshikimate <=> Chorismate. 5-O-(1-Carboxyvinyl)-3-phosphoshikimate <=> Chorismate + Orthophosphate (R01714, EC 4.2.3.5). Catalysed by chorismate synthase: aroC (SP670_0922).

## C5 isoprenoid biosynthesis, mevalonate pathway (module M00095, partly present)
1) Acetyl-CoA <=> Acetoacetyl-CoA. Reaction R00238. No gene is listed for this step.
2) Acetoacetyl-CoA + Acetyl-CoA <=> (S)-3-Hydroxy-3-methylglutaryl-CoA. (S)-3-Hydroxy-3-methylglutaryl-CoA + CoA <=> Acetyl-CoA + H2O + Acetoacetyl-CoA (R01978, EC 2.3.3.10). Catalysed by hydroxymethylglutaryl-CoA synthase: SP670_1820.
3) (S)-3-Hydroxy-3-methylglutaryl-CoA <=> (R)-Mevalonate. Reaction R02082. No gene is listed for this step.
4) (R)-Mevalonate <=> (R)-5-Phosphomevalonate. ATP + (R)-Mevalonate <=> ADP + (R)-5-Phosphomevalonate (R02245, EC 2.7.1.36). Catalysed by mevalonate kinase: mvk (SP670_0449).
5) (R)-5-Phosphomevalonate <=> (R)-5-Diphosphomevalonate. ATP + (R)-5-Phosphomevalonate <=> ADP + (R)-5-Diphosphomevalonate (R03245, EC 2.7.4.2). Catalysed by phosphomevalonate kinase: SP670_0451.
6) (R)-5-Diphosphomevalonate <=> Isopentenyl diphosphate. ATP + (R)-5-Diphosphomevalonate <=> ADP + Orthophosphate + Isopentenyl diphosphate + CO2 (R01121, EC 4.1.1.33). Catalysed by diphosphomevalonate decarboxylase: mvaD (SP670_0450).
7) Isopentenyl diphosphate <=> Dimethylallyl diphosphate (R01123, EC 5.3.3.2). Catalysed by isopentenyl-diphosphate Delta-isomerase: fni (SP670_0452).

## Trehalose biosynthesis, D-glucose-1P => trehalose (module M00565, partly present)
1) D-Glucose 1-phosphate <=> ADP-glucose. ATP + D-Glucose 1-phosphate <=> Diphosphate + ADP-glucose (R00948, EC 2.7.7.27). Catalysed by glucose-1-phosphate adenylyltransferase: glgD (SP670_1216), glgC (SP670_1217).
2) ADP-glucose <=> Amylose. ADP-glucose + Amylose <=> ADP + Amylose (R02421, EC 2.4.1.21). Catalysed by starch synthase: SP670_1215.
3) Amylose <=> Starch (R02110, EC 2.4.1.18). Catalysed by 1,4-alpha-glucan branching enzyme: glgB (SP670_1218).
4) Starch <=> Maltodextrin. Reaction R11261. No gene is listed for this step.
5) Maltodextrin <=> 1-alpha-D-[(1->4)-alpha-D-Glucosyl](n-1)-alpha-D-glucopyranoside. Reaction R01824. No gene is listed for this step.
6) 1-alpha-D-[(1->4)-alpha-D-Glucosyl](n-1)-alpha-D-glucopyranoside <=> alpha,alpha-Trehalose. Reaction R11256. No gene is listed for this step.

## Ornithine-ammonia cycle (module M00978, partly present)
1) Ammonia <=> L-Glutamine. ATP + L-Glutamate + Ammonia <=> ADP + Orthophosphate + L-Glutamine (R00253, EC 6.3.1.2). Catalysed by glutamine synthetase: glnA (SP670_0577).
2) L-Glutamine <=> Carbamoyl phosphate. 2 ATP + L-Glutamine + HCO3- + H2O <=> 2 ADP + Orthophosphate + L-Glutamate + Carbamoyl phosphate (R00575, EC 6.3.5.5). Catalysed by carbamoyl-phosphate synthase large subunit: carB (SP670_1000); carbamoyl-phosphate synthase small subunit: carA (SP670_0999).
3) Carbamoyl phosphate <=> L-Citrulline. Carbamoyl phosphate + L-Ornithine <=> Orthophosphate + L-Citrulline (R01398, EC 2.1.3.3). Catalysed by ornithine carbamoyltransferase: argF (SP670_2295).
4) L-Citrulline <=> N-(L-Arginino)succinate. Reaction R01954. No gene is listed for this step.
5) N-(L-Arginino)succinate <=> L-Arginine. Reaction R01086. No gene is listed for this step.
6) L-Arginine <=> CO2 + Ammonia. Reaction R13308. No gene is listed for this step.

## Phenylalanine biosynthesis, chorismate => phenylpyruvate => phenylalanine (module M00024, partly present)
1) Chorismate <=> Prephenate (R01715, EC 5.4.99.5). Catalysed by chorismate mutase: SP670_0980.
2) Prephenate <=> Phenylpyruvate. Prephenate <=> Phenylpyruvate + H2O + CO2 (R01373, EC 4.2.1.51). Catalysed by prephenate dehydratase: SP670_0927.
3) Phenylpyruvate <=> L-Phenylalanine. Reaction R00694. No gene is listed for this step.

## Further reactions
* (S)-3-Hydroxy-3-methylglutaryl-CoA <=> (R)-Mevalonate. (R)-Mevalonate + CoA + 2 NAD+ <=> (S)-3-Hydroxy-3-methylglutaryl-CoA + 2 NADH + 2 H+ (R02081, EC 1.1.1.88). Catalysed by hydroxymethylglutaryl-CoA reductase: SP670_1819.
* Protoporphyrin <=> Heme. Protoporphyrin + Fe2+ <=> Heme + 2 H+ (R00310, EC 4.98.1.1). Catalysed by protoporphyrin/coproporphyrin ferrochelatase: hemH (SP670_1310).
* 2-Phosphoglycolate <=> Glycolate. 2-Phosphoglycolate + H2O <=> Glycolate + Orthophosphate (R01334, EC 3.1.3.18). Catalysed by phosphoglycolate phosphatase: SP670_0175.
* Glycine <=> L-Serine. 5,10-Methylenetetrahydrofolate + Glycine + H2O <=> Tetrahydrofolate + L-Serine (R00945, EC 2.1.2.1). Catalysed by glycine hydroxymethyltransferase: glyA (SP670_1297).
* Glycine <=> Ammonia. Glycine + Tetrahydrofolate + NAD+ <=> 5,10-Methylenetetrahydrofolate + Ammonia + CO2 + NADH + H+ (R01221, EC 1.4.1.27). Catalysed by dihydrolipoyl dehydrogenase: lpdA (SP670_1111).
* D-Fructose 6-phosphate <=> D-Mannose 6-phosphate. D-Mannose 6-phosphate <=> D-Fructose 6-phosphate (R00772, EC 5.3.1.8). Catalysed by mannose-6-phosphate isomerase: manA (SP670_0786).
* Anthraniloyl-CoA <=> 2-Methylquinolin-4-ol. Anthraniloyl-CoA + 2 Malonyl-CoA <=> 2-Methylquinolin-4-ol + 3 CO2 + 3 CoA (R12049, EC 2.3.1.-). Catalysed by acyl carrier protein: SP670_0115, SP670_0492.
* Indoleglycerol phosphate <=> Indole. Indoleglycerol phosphate <=> Indole + D-Glyceraldehyde 3-phosphate (R02340, EC 4.2.1.20). Catalysed by tryptophan synthase alpha chain: trpA; tryptophan synthase beta chain: trpB.
* L-Methionine <=> S-Adenosyl-L-methionine. Orthophosphate + Diphosphate + S-Adenosyl-L-methionine <=> ATP + L-Methionine + H2O (R00177, EC 2.5.1.6). Catalysed by S-adenosylmethionine synthetase: metK (SP670_1563).
* alpha-Isopropylmalate <=> 2-Isopropylmaleate. alpha-Isopropylmalate <=> 2-Isopropylmaleate + H2O (R03968, EC 4.2.1.33). Catalysed by 3-isopropylmalate/(R)-2-methylmalate dehydratase small subunit: SP670_1021.
* (2R,3S)-3-Isopropylmalate <=> 2-Isopropylmaleate. (2R,3S)-3-Isopropylmalate <=> 2-Isopropylmaleate + H2O (R04001, EC 4.2.1.33). Catalysed by 3-isopropylmalate/(R)-2-methylmalate dehydratase small subunit: SP670_1021.
* (2R,3S)-3-Isopropylmalate <=> (2S)-2-Isopropyl-3-oxosuccinate. (2R,3S)-3-Isopropylmalate + NAD+ <=> (2S)-2-Isopropyl-3-oxosuccinate + NADH + H+ (R04426, EC 1.1.1.85). Catalysed by 3-isopropylmalate dehydrogenase: leuB (SP670_1019).
* L-Arogenate <=> L-Phenylalanine. L-Arogenate <=> L-Phenylalanine + H2O + CO2 (R00691, EC 4.2.1.51). Catalysed by prephenate dehydratase: SP670_0927.
* trans,trans-Farnesyl diphosphate <=> di-trans,poly-cis-Undecaprenyl diphosphate. trans,trans-Farnesyl diphosphate + 8 Isopentenyl diphosphate <=> di-trans,poly-cis-Undecaprenyl diphosphate + 8 Diphosphate (R06447, EC 2.5.1.31). Catalysed by undecaprenyl diphosphate synthase: uppS (SP670_0334).
* Acyl-carrier protein + Malonyl-CoA <=> Malonyl-[acyl-carrier protein]. Malonyl-CoA + Acyl-carrier protein <=> CoA + Malonyl-[acyl-carrier protein] (R01626, EC 2.3.1.39). Catalysed by [acyl-carrier-protein] S-malonyltransferase: fabD (SP670_0494).
* Acetyl-CoA <=> Malonyl-CoA. ATP + Acetyl-CoA + HCO3- <=> ADP + Orthophosphate + Malonyl-CoA (R00742, EC 6.4.1.2). Catalysed by acetyl-CoA carboxylase, biotin carboxylase subunit: accC (SP670_0499); acetyl-CoA carboxylase carboxyl transferase subunit alpha: accA (SP670_0501); acetyl-CoA carboxylase carboxyl transferase subunit beta: accD (SP670_0500); acetyl-CoA carboxylase biotin carboxyl carrier protein: accB (SP670_0497).
* Malonyl-CoA <=> Dodecanoyl-[acyl-carrier protein]. Malonyl-CoA + Acetyl-CoA <=> Dodecanoyl-[acyl-carrier protein] (R11671). Catalysed by 3-oxoacyl-[acyl-carrier protein] reductase: fabG (SP670_0495), SP670_1531; [acyl-carrier-protein] S-malonyltransferase: fabD.
* Pyruvate <=> Phosphoenolpyruvate. ATP + Pyruvate <=> ADP + Phosphoenolpyruvate (R00200, EC 2.7.1.40). Catalysed by pyruvate kinase: pyk (SP670_1424).
* Pyruvate <=> Acetyl-CoA. Pyruvate + CoA + NAD+ <=> Acetyl-CoA + CO2 + NADH + H+ (R00209, EC 1.2.1.104). Catalysed by pyruvate dehydrogenase E1 component subunit alpha: SP670_1108; pyruvate dehydrogenase E1 component subunit beta: SP670_1109; dihydrolipoyl dehydrogenase: lpdA; pyruvate dehydrogenase E2 component (dihydrolipoyllysine-residue acetyltransferase): SP670_1110.
* Dimethylallyl diphosphate <=> tRNA containing 6-isopentenyladenosine. Dimethylallyl diphosphate + tRNA adenine <=> Diphosphate + tRNA containing 6-isopentenyladenosine (R01122, EC 2.5.1.75). Catalysed by tRNA dimethylallyltransferase: miaA (SP670_0730).
* (S)-2-Acetolactate <=> (R)-Acetoin. (S)-2-Acetolactate <=> (R)-Acetoin + CO2 (R02948, EC 4.1.1.5). Catalysed by acetolactate decarboxylase: budA (SP670_0905).
* L-Valine <=> 3-Methyl-2-oxobutanoic acid. L-Valine + Pyruvate <=> 3-Methyl-2-oxobutanoic acid + L-Alanine (R01215, EC 2.6.1.66). Catalysed by alanine-synthesizing transaminase: SP670_2072.
* 2-Oxoglutarate <=> Succinyl-CoA. 2-Oxoglutarate + CoA + NAD+ <=> Succinyl-CoA + CO2 + NADH + H+ (R08549, EC 1.2.1.105). Catalysed by dihydrolipoyl dehydrogenase: lpdA.
